Lactobacillus plantarum strain P31 (Tjmoutinho/Lactobacillus): D-Glutamine and D-glutamate metabolism
Organism: Lactiplantibacillus plantarum
3 reactions and 3 genes.
The model file names no subsystems; reactions are grouped by the subsystem or pathway that their identifiers have in BiGG, VMH, KEGG or MetaCyc, so a group may be only a fragment of its pathway.

1. glutamate racemase, EC 5.1.1.3
   L-Glutamate <=> D-Glutamate  (cytosol)
   Genes: 1590_._328_._peg_._1676 or 1590_._328_._peg_._1071

2. UDP-N-acetylmuramoyl-L-alanine:D-glutamate ligase(ADP-forming), EC 6.3.2.9
   ATP + D-Glutamate + UDP-N-acetylmuramoyl-L-alanine => ADP + Phosphate + H+ + UDP-N-acetylmuramoyl-L-alanyl-D-glutamate  (cytosol)
   Genes: 1590_._328_._peg_._1081

3. UDP-N-acetylmuramate:L-alanine ligase (ADP-forming), EC 6.3.2.8
   ATP + L-Alanine + UDP-MurNAc => ADP + Phosphate + H+ + UDP-N-acetylmuramoyl-L-alanine  (cytosol)

Genes: 1590_._328_._peg_._1081, 1590_._328_._peg_._1676, 1590_._328_._peg_._1071